1367477.3 (emmamglass/ProbioticsAndWomensHealth): Glucosinolate biosynthesis
Organism: Bacillus infantis NRRL B-14911
6 reactions and 1 gene.
The model file names no subsystems; reactions are grouped by the subsystem or pathway that their identifiers have in BiGG, VMH, KEGG or MetaCyc, so a group may be only a fragment of its pathway.
Identifiers like bif:N288_19265 are KEGG genes, often of other species, which seem to stand in for this genome's matching genes.

- 2-(2'-Methylthio)ethylmalate ⇌ 3-(2'-Methylthio)ethylmalate in the cytosol. 2-(2'-methylthio)ethylmalate hydroxymutase (EC 5.4.4.-), encoded by bif:N288_19265.
- 2-(7'-Methylthio)heptylmalate ⇌ 3-(7'-Methylthio)heptylmalate in the cytosol. 2-(3'-methylthio)heptylmalate hydroxymutase (EC 5.4.4.-), encoded by bif:N288_19265.
- 2-(4'-Methylthio)butylmalate ⇌ 3-(4'-Methylthio)butylmalate in the cytosol. 2-(3'-methylthio)butylmalate hydroxymutase (EC 5.4.4.-), encoded by bif:N288_19265.
- 2-(5'-Methylthio)pentylmalate ⇌ 3-(5'-Methylthio)pentylmalate in the cytosol. 2-(3'-methylthio)pentylmalate hydroxymutase (EC 5.4.4.-), encoded by bif:N288_19265.
- 2-(6'-Methylthio)hexylmalate ⇌ 3-(6'-Methylthio)hexylmalate in the cytosol. 2-(3'-methylthio)hexylmalate hydroxymutase (EC 5.4.4.-), encoded by bif:N288_19265.
- 2-(3'-Methylthio)propylmalate ⇌ 3-(3'-Methylthio)propylmalate in the cytosol. 2-(3'-methylthio)propylmalate hydroxymutase (EC 5.4.4.-), encoded by bif:N288_19265.